# Bacterial secretion system - Enterobacter roggenkampii 35734
KEGG pathway ecls03070
Organism: Enterobacter roggenkampii 35734 (Prokaryotes > Bacteria > Enterobacteria > Enterobacter)
Derived from the reference map by orthology, which does not show that the pathway is active here.
Class: Environmental Information Processing > Membrane transport

Gram-negative bacteria secrete a wide range of proteins whose functions include biogenesis of organelles, such as pilli and flagella, nutrient acquisition, virulence, and efflux of drugs and other toxins. Six distinct secretion systems have been shown to mediate protein export through the inner and outer membranes of Gram-negative bacteria. These pathways are highly conserved throughout the Gram-negative bacterial species. In Gram-positive bacteria, secreted proteins are commonly translocated across the single membrane by the Sec pathway or the two-arginine (Tat) pathway.

[Genes]
* LI67_001050: Hcp1 family type VI secretion system effector [K11903]
* LI67_001570: preprotein translocase subunit SecB [K03071]
* secE (LI67_001955): preprotein translocase subunit SecE [K03073]
* LI67_002285: cell division protein FtsY [K03110]
* LI67_003860: Hcp family T6SS protein CtsH1 [K11903]
* LI67_004680: SecA regulator SecM [K13301]
* secA (LI67_004685): preprotein translocase subunit SecA [K03070; EC 7.4.2.8]
* yajC (LI67_005790): preprotein translocase subunit YajC [K03210]
* secD (LI67_005795): preprotein translocase subunit SecD [K03072]
* LI67_005800: preprotein translocase subunit SecF [K03074]
* tatE (LI67_006955): preprotein translocase subunit SecE [K03425]
* LI67_008115: general secretion pathway protein GspC [K02452]
* LI67_008120: general secretion pathway protein GspD [K02453]
* LI67_008125: general secretion pathway protein GspE [K02454; EC 7.4.2.8]
* LI67_008130: type II secretion protein F [K02455]
* LI67_008135: general secretion pathway protein GspG [K02456]
* LI67_008140: general secretion pathway protein GspH [K02457]
* LI67_008145: general secretion pathway protein GspI [K02458]
* LI67_008150: general secretion pathway protein GspJ [K02459]
* LI67_008155: general secretion pathway protein GspK [K02460]
* LI67_008160: general secretion pathway protein GspL [K02461]
* LI67_008165: general secretion pathway protein M [K02462]
* LI67_008170: general secretion pathway protein GspO [K02464; EC 3.4.23.43, 2.1.1.-]
* LI67_012750: Type VI secretion lipoprotein/VasD [K11906]
* LI67_012760: hypothetical protein [K11892]
* LI67_012765: type VI secretion system protein ImpL [K11891]
* LI67_012800: hypothetical protein [K11903]
* LI67_012850: molecular chaperone [K11907]
* LI67_012860: type IV secretion protein Rhs [K11904]
* LI67_015160: Hcp1 family type VI secretion system effector [K11903]
* LI67_017085: type VI secretion protein [K11906]
* LI67_017105: type VI secretion protein VasK [K11891]
* LI67_017130: type IV secretion protein Rhs [K11904]
* LI67_017135: ATPase [K11907]
* LI67_017140: Hcp family T6SS protein CtsH1 [K11903]
* LI67_017150: hypothetical protein [K11892]
* LI67_017625: Hcp1 family type VI secretion system effector [K11903]
* LI67_018305: signal recognition particle [K03106; EC 3.6.5.4]
* LI67_020680: hypothetical protein [K12340]
* LI67_021090: Hcp family T6SS protein CtsH1 [K11903]
* secG (LI67_021345): preprotein translocase subunit SecG [K03075]
* secY (LI67_022115): preprotein translocase subunit SecY [K03076]
* LI67_023320: twin-arginine protein translocation system subunit TatC [K03118]
* LI67_023325: preprotein translocase [K03117]
* LI67_023330: preprotein translocase subunit TatA [K03116]
* LI67_024600: insertase [K03217]
* LI67_024810: ATPase [K03196; EC 7.4.2.8]
* LI67_024815: hypothetical protein [K03195]
* LI67_024820: type VI secretion protein [K03204]
* LI67_024825: hypothetical protein [K03203]
* LI67_024835: conjugal transfer protein [K03201]
* LI67_024845: type IV secretion system protein VirB5 [K03200]
* LI67_024850: ATPase [K03199; EC 7.4.2.8]
* LI67_024855: conjugal transfer protein TrbC [K03197]
* LI67_024860: transglycosylase [K03194]

[Compounds on the reference map, across all species]
ATP
